blankName (saracardoso/Metabolic_Models): Fatty acid desaturation (even-chain)
Organism: Homo sapiens
12 reactions and 6 genes.

1. MAR02281, EC 1.14.19.1
   H+ + myristoyl-CoA + NADPH + O2 → (9E)-tetradecenoyl-CoA + 2 H2O + NADP+  (cytosol)
   Genes: SCD or SCD5 Closed in the default model.

2. MAR02282, EC 1.14.19.1
   H+ + myristoyl-CoA + NADPH + O2 → (7Z)-tetradecenoyl-CoA + 2 H2O + NADP+  (cytosol)
   Genes: SCD or SCD5 Closed in the default model.

3. MAR02284, EC 1.14.19.1
   H+ + myristoyl-CoA + NADPH + O2 → 5-tetradecenoyl-CoA + 2 H2O + NADP+  (cytosol)
   Genes: SCD or SCD5 Closed in the default model.

4. MAR02286, EC 1.14.19.1
   H+ + NADPH + O2 + palmitoyl-CoA → 2 H2O + NADP+ + palmitoleoyl-CoA  (cytosol)
   Genes: SCD or SCD5 Closed in the default model.

5. MAR02287, EC 1.14.19.1
   H+ + NADPH + O2 + palmitoyl-CoA → 7-hexadecenoyl-CoA + 2 H2O + NADP+  (cytosol)
   Genes: SCD or SCD5 Closed in the default model.

6. MAR02292, EC 1.14.19.1
   H+ + NADPH + O2 + stearoyl-CoA → (13Z)-octadecenoyl-CoA + 2 H2O + NADP+  (cytosol)
   Genes: SCD or SCD5 Closed in the default model.

7. MAR02293, EC 1.14.19.1
   H+ + NADPH + O2 + stearoyl-CoA → cis-vaccenoyl-CoA + 2 H2O + NADP+  (cytosol)
   Genes: SCD or SCD5 Closed in the default model.

8. MAR02294, EC 1.14.19.1
   H+ + NADPH + O2 + stearoyl-CoA → 2 H2O + NADP+ + oleoyl-CoA  (cytosol)
   Genes: SCD or SCD5 or FADS6 Closed in the default model.

9. MAR02359, EC 1.14.19.-
   H+ + NADPH + O2 + oleoyl-CoA → (6Z,9Z)-octadecadienoyl-CoA + 2 H2O + NADP+  (cytosol)
   Genes: FADS2 or FADS1 or FADS3 Closed in the default model.

10. MAR02295, EC 1.14.19.1
   H+ + NADPH + O2 + stearoyl-CoA → (9E)-octadecenoyl-CoA + 2 H2O + NADP+  (cytosol)
   Genes: SCD or SCD5 Closed in the default model.

11. MAR02296, EC 1.14.19.1
   H+ + NADPH + O2 + stearoyl-CoA → (7Z)-octadecenoyl-CoA + 2 H2O + NADP+  (cytosol)
   Genes: SCD or SCD5

12. MAR02365, EC 1.14.19.-
   (8Z,11Z)-eicosadienoyl-CoA + H+ + NADPH + O2 → (5Z,8Z,11Z)-eicosatrienoyl-CoA + 2 H2O + NADP+  (cytosol)
   Genes: FADS2 or FADS1 or FADS3 Closed in the default model.

Genes: SCD, SCD5, FADS6, FADS2, FADS1, FADS3